One subsystem of Aspergillus_nidulans_FGSC_A4_GCF_000149205.2-O--119.93548155246953 (zoey-rw/soil_microbe_GEMs), a genome-scale metabolic model of Aspergillus nidulans FGSC A4: 3 reactions and 1 gene.
The model file names no subsystems; reactions are grouped by the subsystem or pathway that their identifiers have in BiGG, VMH, KEGG or MetaCyc, so a group may be only a fragment of its pathway.

1. ATP:thiamine phosphotransferase (2.7.1.89)
   ATP(4-) + thiamine(1+) -> ADP(3-) + H+ + thiamine(+) monophosphate(2-)  (cytosol)

2. ATP:thiamin-phosphate phosphotransferase (2.7.4.16)
   ATP(4-) + thiamine(+) monophosphate(2-) -> ADP(3-) + thiamine(+) diphosphate(3-)  (cytosol)

3. ATP:thiamine-diphosphate phosphotransferase (2.7.4.15|2.7.6.2)
   ATP(4-) + thiamine(+) diphosphate(3-) -> ADP(3-) + thiamine(+) triphosphate(4-)  (cytosol)
   Genes: XP_657797.1

Subsystem: Thiamine metabolism